Purine synthesis in Raoultella ornithinolytica B6
Subsystem of AGORA2 Raoultella ornithinolytica B6, a genome-scale metabolic model of Raoultella ornithinolytica B6, version 2.01. It holds 13 reactions and 13 genes.

1. adenylsuccinate lyase (ADSL1r), EC 4.3.2.2
   N6-(1,2-Dicarboxyethyl)-AMP <-> AMP + Fumarate  (cytosol)
   Genes: BN1645_RS02685 or BN1645_RS10350

2. adenylosuccinate lyase (ADSL2r), EC 4.3.2.2
   (S)-2-[5-Amino-1-(5-phospho-D-ribosyl)imidazole-4-carboxamido]succinate <-> 5-Amino-1-(5-Phospho-D-ribosyl)imidazole-4-carboxamide + Fumarate  (cytosol)
   Genes: BN1645_RS10350 or BN1645_RS02685

3. Phosphoribosylaminoimidazolecarboxamide Formyltransferase (AICART), EC 2.1.2.3
   10-Formyltetrahydrofolate + 5-Amino-1-(5-Phospho-D-ribosyl)imidazole-4-carboxamide <-> 5-Formamido-1-(5-phospho-D-ribosyl)imidazole-4-carboxamide + 5,6,7,8-Tetrahydrofolate  (cytosol)
   Genes: BN1645_RS18800 and BN1645_RS18800

4. IMP Cyclohydrolase (IMPC), EC 2.1.2.3, 3.5.4.10
   H2O + IMP <-> 5-Formamido-1-(5-phospho-D-ribosyl)imidazole-4-carboxamide  (cytosol)
   Genes: BN1645_RS18800 and BN1645_RS18800

5. Glutamine Phosphoribosyldiphosphate Amidotransferase (GLUPRT), EC 2.4.2.14
   L-glutamine + H2O + 5-Phospho-alpha-D-ribose 1-diphosphate -> L-glutamate + Diphosphate + 5-Phospho-beta-D-ribosylamine  (cytosol)
   Genes: BN1645_RS01085

6. phosphoribosylglycinamide synthetase (PRAGS), EC 6.3.4.13
   ATP + Glycine + 5-Phospho-beta-D-ribosylamine -> ADP + N1-(5-Phospho-D-ribosyl)glycinamide + H+ + phosphate  (cytosol)
   Genes: BN1645_RS18805

7. phosphoribosylglycinamide formyltransferase, irreversible (GARFTi), EC 2.1.2.2
   10-Formyltetrahydrofolate + N1-(5-Phospho-D-ribosyl)glycinamide -> N2-Formyl-N1-(5-phospho-D-ribosyl)glycinamide + H+ + 5,6,7,8-Tetrahydrofolate  (cytosol)
   Genes: BN1645_RS00430

8. Phosphoribosylformylglycinamidine Synthase (PRFGS), EC 6.3.5.3
   ATP + N2-Formyl-N1-(5-phospho-D-ribosyl)glycinamide + L-glutamine + H2O -> ADP + 2-(Formamido)-N1-(5-phospho-D-ribosyl)acetamidine + L-glutamate + H+ + phosphate  (cytosol)
   Genes: BN1645_RS00155 and unknown gene and BN1645_RS00155

9. phosphoribosylaminoimidazole synthase (PRAIS), EC 6.3.3.1
   ATP + 2-(Formamido)-N1-(5-phospho-D-ribosyl)acetamidine -> ADP + 5-amino-1-(5-phospho-D-ribosyl)imidazole + 2 H+ + phosphate  (cytosol)
   Genes: BN1645_RS00435

10. Phosphoribosylaminoimidazole carboxylase (AIRC4), EC 4.1.1.21
   5-amino-1-(5-phospho-D-ribosyl)imidazole + ATP + Bicarbonate -> 5-amino-1-(5-phospho-D-ribosyl)imidazole-4-carboxylate + ADP + H+ + phosphate  (cytosol)
   Genes: BN1645_RS14075 and BN1645_RS14080

11. phosphoribosylaminoimidazolesuccinocarboxamide synthase (PRASCSi), EC 6.3.2.6
   5-amino-1-(5-phospho-D-ribosyl)imidazole-4-carboxylate + L-aspartate + ATP -> (S)-2-[5-Amino-1-(5-phospho-D-ribosyl)imidazole-4-carboxamido]succinate + ADP + H+ + phosphate  (cytosol)
   Genes: BN1645_RS00505

12. GAR transformylase-T (GART), EC 2.1.2.-
   ATP + Formate + N1-(5-Phospho-D-ribosyl)glycinamide -> ADP + N2-Formyl-N1-(5-phospho-D-ribosyl)glycinamide + H+ + phosphate  (cytosol)
   Genes: BN1645_RS03535

13. Insosine Kinase (INSK), EC 2.7.1.73
   ATP + Inosine -> ADP + H+ + IMP  (cytosol)
   Genes: BN1645_RS14205